Biomass in an organism or community that the file does not name
Subsystem of PSTv5 (gregmedlock/psy_recon), a genome-scale metabolic model of an organism or community that the file does not name. It holds 4 reactions.
The model file names no subsystems; reactions are grouped by the subsystem or pathway that their identifiers have in BiGG, VMH, KEGG or MetaCyc, so a group may be only a fragment of its pathway.

reaction | equation | compartment | EC | gene rule | PMID
PAO1_Biomass: Pseudomonas biomass | 0.0001 Ubiquinol-9 + 0.0001 5-10-Methylenetetrahydrofolate + 0.15587 L-Threonine + 0.012557 Phosphatidylglycerol dihexadecanoyl + 0.00042166 Phosphatidylglycerol dioctadecanoyl + 0.025523 Pseudomonas aeruginosa Lipid A + 0.055547 L-Tryptophan + 0.0078591 cardiolipin tetrahexadecanoyl + 0.0037982 Phosphatidylglycerol dihexadec-9-enoyl + 0.0041649 cardiolipin tetrahexadec-9-enoyl + 0.00037815 cardiolipin tetraoctadecanoyl + 0.011557 Phosphatidylglycerol dioctadec-11-enoyl + 0.011889 cardiolipin tetraoctadec-11-enoyl + 0.10702 L-Lysine + 0.20202 CMP + 0.053367 Peptidoglycan polymer (n subunits) + 0.016114 dTMP + 2.5e-05 Glycogen + 0.03128 dCMP + 0.016114 dAMP + 0.03128 dGMP + 0.19855 GMP + 0.047824 phosphatidylethanolamine dihexadecanoyl + 0.020287 phosphatidylethanolamine dihexadec-9enoyl + 0.0020692 phosphatidylethanolamine dioctadecanoyl + 0.068198 phosphatidylethanolamine dioctadec-11-enoyl + 0.00097843 clpn190cyc + 0.00053681 clpn170cyc + 0.0013602 pe170cyc + 0.0030243 pe190cyc + 0.00079222 pg170cyc + 0.0015844 pg190cyc + 59.81 H2O + 0.19852 L-Aspartate + 59.81 ATP + 0.037522 L-Cysteine + 0.22711 L-Glutamate + 0.15885 L-Glutamine + 0.18967 L-Proline + 0.075597 L-Methionine + 0.15571 L-Isoleucine + 0.25796 L-Valine + 0.080962 L-Histidine + 0.10147 AMP + 0.56945 Putrescine + 0.28478 L-Arginine + 0.46473 L-Leucine + 0.20628 L-Serine + 0.098535 L-Asparagine + 0.13262 L-Phenylalanine + 0.43505 L-Alanine + 0.31517 Glycine + 0.094677 L-Tyrosine + 0.099817 UMP + 0.0001 Heme → 59.81 H+ + 59.81 Phosphate + 59.81 ADP + 0.69664 PPi | cytosol | - | - | -
PA_Biomass_v13ub: Pseudomonas biomass | 59.81 H2O + 0.19852 L-Aspartate + 1e-06 Ubiquinol-9 + 59.81 ATP + 0.037522 L-Cysteine + 0.22711 L-Glutamate + 0.15885 L-Glutamine + 0.18967 L-Proline + 0.075597 L-Methionine + 0.15571 L-Isoleucine + 0.25796 L-Valine + 0.080962 L-Histidine + 0.10147 AMP + 0.15587 L-Threonine + 0.56945 Putrescine + 0.28478 L-Arginine + 0.46473 L-Leucine + 0.012557 Phosphatidylglycerol dihexadecanoyl + 0.00042166 Phosphatidylglycerol dioctadecanoyl + 0.025523 Pseudomonas aeruginosa Lipid A + 0.20628 L-Serine + 0.055547 L-Tryptophan + 0.098535 L-Asparagine + 0.13262 L-Phenylalanine + 0.43505 L-Alanine + 0.31517 Glycine + 0.0078591 cardiolipin tetrahexadecanoyl + 0.0037982 Phosphatidylglycerol dihexadec-9-enoyl + 0.0041649 cardiolipin tetrahexadec-9-enoyl + 0.00037815 cardiolipin tetraoctadecanoyl + 0.011557 Phosphatidylglycerol dioctadec-11-enoyl + 0.011889 cardiolipin tetraoctadec-11-enoyl + 0.094677 L-Tyrosine + 0.10702 L-Lysine + 0.20202 CMP + 0.099817 UMP + 0.053367 Peptidoglycan polymer (n subunits) + 0.016114 dTMP + 1e-06 Heme + 2.5e-05 Glycogen + 0.03128 dCMP + 0.016114 dAMP + 0.03128 dGMP + 0.19855 GMP + 0.047824 phosphatidylethanolamine dihexadecanoyl + 0.020287 phosphatidylethanolamine dihexadec-9enoyl + 0.0020692 phosphatidylethanolamine dioctadecanoyl + 0.068198 phosphatidylethanolamine dioctadec-11-enoyl + 0.00097843 clpn190cyc + 0.00053681 clpn170cyc + 0.0013602 pe170cyc + 0.0030243 pe190cyc + 0.00079222 pg170cyc + 0.0015844 pg190cyc → 59.81 H+ + 59.81 Phosphate + 59.81 ADP + 0.69664 PPi | cytosol | - | - | -
PA_Biomass_v13: Pseudomonas biomass | 59.81 H2O + 0.19852 L-Aspartate + 59.81 ATP + 0.037522 L-Cysteine + 0.22711 L-Glutamate + 0.15885 L-Glutamine + 0.18967 L-Proline + 0.075597 L-Methionine + 0.15571 L-Isoleucine + 0.25796 L-Valine + 0.080962 L-Histidine + 0.10147 AMP + 0.15587 L-Threonine + 0.56945 Putrescine + 0.28478 L-Arginine + 0.46473 L-Leucine + 0.012557 Phosphatidylglycerol dihexadecanoyl + 0.00042166 Phosphatidylglycerol dioctadecanoyl + 0.025523 Pseudomonas aeruginosa Lipid A + 0.20628 L-Serine + 0.055547 L-Tryptophan + 0.098535 L-Asparagine + 0.13262 L-Phenylalanine + 0.43505 L-Alanine + 0.31517 Glycine + 0.0078591 cardiolipin tetrahexadecanoyl + 0.0037982 Phosphatidylglycerol dihexadec-9-enoyl + 0.0041649 cardiolipin tetrahexadec-9-enoyl + 0.00037815 cardiolipin tetraoctadecanoyl + 0.011557 Phosphatidylglycerol dioctadec-11-enoyl + 0.011889 cardiolipin tetraoctadec-11-enoyl + 0.094677 L-Tyrosine + 0.10702 L-Lysine + 0.20202 CMP + 0.099817 UMP + 0.053367 Peptidoglycan polymer (n subunits) + 0.016114 dTMP + 1e-06 Heme + 2.5e-05 Glycogen + 0.03128 dCMP + 0.016114 dAMP + 0.03128 dGMP + 0.19855 GMP + 0.047824 phosphatidylethanolamine dihexadecanoyl + 0.020287 phosphatidylethanolamine dihexadec-9enoyl + 0.0020692 phosphatidylethanolamine dioctadecanoyl + 0.068198 phosphatidylethanolamine dioctadec-11-enoyl + 0.00097843 clpn190cyc + 0.00053681 clpn170cyc + 0.0013602 pe170cyc + 0.0030243 pe190cyc + 0.00079222 pg170cyc + 0.0015844 pg190cyc → 59.81 H+ + 59.81 Phosphate + 59.81 ADP + 0.69664 PPi | cytosol | - | - | -
PA_Biomass_v4: Pseudomonas biomass limited lipids | 59.81 H2O + 0.19852 L-Aspartate + 59.81 ATP + 0.037522 L-Cysteine + 0.22711 L-Glutamate + 0.15885 L-Glutamine + 0.18967 L-Proline + 0.075597 L-Methionine + 0.15571 L-Isoleucine + 0.25796 L-Valine + 0.080962 L-Histidine + 0.10147 AMP + 0.15587 L-Threonine + 0.56945 Putrescine + 0.28478 L-Arginine + 0.46473 L-Leucine + 0.012557 Phosphatidylglycerol dihexadecanoyl + 0.00042166 Phosphatidylglycerol dioctadecanoyl + 0.025523 Pseudomonas aeruginosa Lipid A + 0.20628 L-Serine + 0.055547 L-Tryptophan + 0.098535 L-Asparagine + 0.13262 L-Phenylalanine + 0.43505 L-Alanine + 0.31517 Glycine + 0.0037982 Phosphatidylglycerol dihexadec-9-enoyl + 0.011557 Phosphatidylglycerol dioctadec-11-enoyl + 0.094677 L-Tyrosine + 0.10702 L-Lysine + 0.20202 CMP + 0.099817 UMP + 0.053367 Peptidoglycan polymer (n subunits) + 0.016114 dTMP + 1e-06 Heme + 2.5e-05 Glycogen + 0.03128 dCMP + 0.016114 dAMP + 0.03128 dGMP + 0.19855 GMP + 0.047824 phosphatidylethanolamine dihexadecanoyl + 0.020287 phosphatidylethanolamine dihexadec-9enoyl + 0.0020692 phosphatidylethanolamine dioctadecanoyl + 0.068198 phosphatidylethanolamine dioctadec-11-enoyl → 59.81 H+ + 59.81 Phosphate + 59.81 ADP + 0.69664 PPi | cytosol | - | - | -